One subsystem of Model Exported from COBRA Toolbox (emilpaulitz/PCM), a genome-scale metabolic model of an organism or community that the file does not name: 5926 reactions and 125 genes (part 156 of 225).

4319. photosystem II, EC 1.10.3.9
   2 H2O, water [chloroplast] + 4 H+, proton [chloroplast] + 4 Photon [chloroplast] + 2 Plastoquinone-9 [chloroplast] + 0.00847227 prot_G00024 [chloroplast] + 0.00585607 prot_G00137 [chloroplast] + 0.00852701 prot_G00232 [chloroplast] + 0.0043989 prot_G00284 [chloroplast] + 0.00411388 prot_G00503 [chloroplast] + 0.00354605 prot_G00579 [chloroplast] + 0.0105973 prot_G00800 [chloroplast] + 0.00334461 prot_G00816 [chloroplast] + 0.00747528 prot_G01199 [chloroplast] + 0.0118793 prot_G01589 [chloroplast] + 0.0033811 prot_G01684 [chloroplast] + 0.0266649 prot_G01696 [chloroplast] + 0.0170967 prot_G01717 [chloroplast] + 0.0144323 prot_P56761 [chloroplast] + 0.00342562 prot_P56779 [chloroplast] + 0.00150243 prot_P56781 [chloroplast] + 0.0025454 prot_P56782 [chloroplast] + 0.00239724 prot_P56790 [chloroplast] + 0.00163125 prot_P60129 [chloroplast] + 0.00139477 prot_P61839 [chloroplast] + 0.00161446 prot_P62095 [chloroplast] + 0.00152104 prot_P62100 [chloroplast] + 0.00138054 prot_P62109 [chloroplast] + 0.00172321 prot_P62113 [chloroplast] -> O2, oxygen [chloroplast] + 4 H+, proton [thylakoidLumen] + 2 Plastoquinol-9 [chloroplast]
   Genes: ATTanz_1_CG10300 and ATTanz_1_CG10590 and ATTanz_1_CG11150 and ATTanz_1_CG11570 and ATTanz_1_1G15490 and ATTanz_1_1G42390 and ATTanz_1_1G59910 and ATTanz_1_1G70640 and ATTanz_1_2G14190 and ATTanz_1_2G29960 and ATTanz_1_3G30260 and ATTanz_1_3G46540 and ATTanz_1_4G14150 and AtCg00070 and AtCg00080 and AtCg00220 and AtCg00270 and AtCg00300 and AtCg00550 and AtCg00560 and AtCg00570 and AtCg00580 and AtCg00690 and AtCg00700
   KEGG R09503; MetaNetX MNXR112923

4320. photosystem II, EC 1.10.3.9
   2 H2O, water [chloroplast] + 4 H+, proton [chloroplast] + 4 Photon [chloroplast] + 2 Plastoquinone-9 [chloroplast] + 0.00847227 prot_G00024 [chloroplast] + 0.00585607 prot_G00137 [chloroplast] + 0.00852701 prot_G00232 [chloroplast] + 0.0043989 prot_G00284 [chloroplast] + 0.00411388 prot_G00503 [chloroplast] + 0.00354605 prot_G00579 [chloroplast] + 0.0105973 prot_G00800 [chloroplast] + 0.00334461 prot_G00816 [chloroplast] + 0.00747528 prot_G01199 [chloroplast] + 0.0118793 prot_G01589 [chloroplast] + 0.0266649 prot_G01619 [chloroplast] + 0.0170967 prot_G01731 [chloroplast] + 0.0033811 prot_G01765 [chloroplast] + 0.0144323 prot_P56761 [chloroplast] + 0.00342562 prot_P56779 [chloroplast] + 0.00150243 prot_P56781 [chloroplast] + 0.0025454 prot_P56782 [chloroplast] + 0.00239724 prot_P56790 [chloroplast] + 0.00163125 prot_P60129 [chloroplast] + 0.00139477 prot_P61839 [chloroplast] + 0.00161446 prot_P62095 [chloroplast] + 0.00152104 prot_P62100 [chloroplast] + 0.00138054 prot_P62109 [chloroplast] + 0.00172321 prot_P62113 [chloroplast] -> O2, oxygen [chloroplast] + 4 H+, proton [thylakoidLumen] + 2 Plastoquinol-9 [chloroplast]
   Genes: ATTanz_1_CG10300 and ATTanz_1_CG10500 and ATTanz_1_CG11360 and ATTanz_1_CG11450 and ATTanz_1_1G15490 and ATTanz_1_1G42390 and ATTanz_1_1G59910 and ATTanz_1_1G70640 and ATTanz_1_2G14190 and ATTanz_1_2G29960 and ATTanz_1_3G30260 and ATTanz_1_3G46540 and ATTanz_1_4G14150 and AtCg00070 and AtCg00080 and AtCg00220 and AtCg00270 and AtCg00300 and AtCg00550 and AtCg00560 and AtCg00570 and AtCg00580 and AtCg00690 and AtCg00700
   KEGG R09503; MetaNetX MNXR112923

4321. photosystem II, EC 1.10.3.9
   2 H2O, water [chloroplast] + 4 H+, proton [chloroplast] + 4 Photon [chloroplast] + 2 Plastoquinone-9 [chloroplast] + 0.00847227 prot_G00024 [chloroplast] + 0.00585607 prot_G00137 [chloroplast] + 0.00852701 prot_G00232 [chloroplast] + 0.0043989 prot_G00284 [chloroplast] + 0.00411388 prot_G00503 [chloroplast] + 0.00354605 prot_G00579 [chloroplast] + 0.0105973 prot_G00800 [chloroplast] + 0.00334461 prot_G00816 [chloroplast] + 0.00747528 prot_G01199 [chloroplast] + 0.0118793 prot_G01589 [chloroplast] + 0.0266649 prot_G01619 [chloroplast] + 0.0033811 prot_G01722 [chloroplast] + 0.0167511 prot_G01767 [chloroplast] + 0.0144323 prot_P56761 [chloroplast] + 0.00342562 prot_P56779 [chloroplast] + 0.00150243 prot_P56781 [chloroplast] + 0.0025454 prot_P56782 [chloroplast] + 0.00239724 prot_P56790 [chloroplast] + 0.00163125 prot_P60129 [chloroplast] + 0.00139477 prot_P61839 [chloroplast] + 0.00161446 prot_P62095 [chloroplast] + 0.00152104 prot_P62100 [chloroplast] + 0.00138054 prot_P62109 [chloroplast] + 0.00172321 prot_P62113 [chloroplast] -> O2, oxygen [chloroplast] + 4 H+, proton [thylakoidLumen] + 2 Plastoquinol-9 [chloroplast]
   Genes: ATTanz_1_CG10300 and ATTanz_1_CG10500 and ATTanz_1_CG11350 and ATTanz_1_CG11460 and ATTanz_1_1G15490 and ATTanz_1_1G42390 and ATTanz_1_1G59910 and ATTanz_1_1G70640 and ATTanz_1_2G14190 and ATTanz_1_2G29960 and ATTanz_1_3G30260 and ATTanz_1_3G46540 and ATTanz_1_4G14150 and AtCg00070 and AtCg00080 and AtCg00220 and AtCg00270 and AtCg00300 and AtCg00550 and AtCg00560 and AtCg00570 and AtCg00580 and AtCg00690 and AtCg00700
   KEGG R09503; MetaNetX MNXR112923

4322. photosystem II, EC 1.10.3.9
   2 H2O, water [chloroplast] + 4 H+, proton [chloroplast] + 4 Photon [chloroplast] + 2 Plastoquinone-9 [chloroplast] + 0.00847227 prot_G00024 [chloroplast] + 0.00585607 prot_G00137 [chloroplast] + 0.00852701 prot_G00232 [chloroplast] + 0.0043989 prot_G00284 [chloroplast] + 0.00411388 prot_G00503 [chloroplast] + 0.00354605 prot_G00579 [chloroplast] + 0.0105973 prot_G00800 [chloroplast] + 0.00334461 prot_G00816 [chloroplast] + 0.00747528 prot_G01199 [chloroplast] + 0.0266649 prot_G01619 [chloroplast] + 0.0033811 prot_G01684 [chloroplast] + 0.0118793 prot_G01706 [chloroplast] + 0.0167511 prot_G01767 [chloroplast] + 0.0144323 prot_P56761 [chloroplast] + 0.00342562 prot_P56779 [chloroplast] + 0.00150243 prot_P56781 [chloroplast] + 0.0025454 prot_P56782 [chloroplast] + 0.00239724 prot_P56790 [chloroplast] + 0.00163125 prot_P60129 [chloroplast] + 0.00139477 prot_P61839 [chloroplast] + 0.00161446 prot_P62095 [chloroplast] + 0.00152104 prot_P62100 [chloroplast] + 0.00138054 prot_P62109 [chloroplast] + 0.00172321 prot_P62113 [chloroplast] -> O2, oxygen [chloroplast] + 4 H+, proton [thylakoidLumen] + 2 Plastoquinol-9 [chloroplast]
   Genes: ATTanz_1_CG10190 and ATTanz_1_CG10500 and ATTanz_1_CG11350 and ATTanz_1_CG11570 and ATTanz_1_1G15490 and ATTanz_1_1G42390 and ATTanz_1_1G59910 and ATTanz_1_1G70640 and ATTanz_1_2G14190 and ATTanz_1_2G29960 and ATTanz_1_3G30260 and ATTanz_1_3G46540 and ATTanz_1_4G14150 and AtCg00070 and AtCg00080 and AtCg00220 and AtCg00270 and AtCg00300 and AtCg00550 and AtCg00560 and AtCg00570 and AtCg00580 and AtCg00690 and AtCg00700
   KEGG R09503; MetaNetX MNXR112923

4323. photosystem II, EC 1.10.3.9
   2 H2O, water [chloroplast] + 4 H+, proton [chloroplast] + 4 Photon [chloroplast] + 2 Plastoquinone-9 [chloroplast] + 0.00847227 prot_G00024 [chloroplast] + 0.00585607 prot_G00137 [chloroplast] + 0.00852701 prot_G00232 [chloroplast] + 0.0043989 prot_G00284 [chloroplast] + 0.00411388 prot_G00503 [chloroplast] + 0.00354605 prot_G00579 [chloroplast] + 0.00334461 prot_G00816 [chloroplast] + 0.00721216 prot_G01079 [chloroplast] + 0.0106338 prot_G01365 [chloroplast] + 0.0118793 prot_G01589 [chloroplast] + 0.0266649 prot_G01619 [chloroplast] + 0.0170967 prot_G01731 [chloroplast] + 0.0033811 prot_G01740 [chloroplast] + 0.0144323 prot_P56761 [chloroplast] + 0.00342562 prot_P56779 [chloroplast] + 0.00150243 prot_P56781 [chloroplast] + 0.0025454 prot_P56782 [chloroplast] + 0.00239724 prot_P56790 [chloroplast] + 0.00163125 prot_P60129 [chloroplast] + 0.00139477 prot_P61839 [chloroplast] + 0.00161446 prot_P62095 [chloroplast] + 0.00152104 prot_P62100 [chloroplast] + 0.00138054 prot_P62109 [chloroplast] + 0.00172321 prot_P62113 [chloroplast] -> O2, oxygen [chloroplast] + 4 H+, proton [thylakoidLumen] + 2 Plastoquinol-9 [chloroplast]
   Genes: ATTanz_1_CG10300 and ATTanz_1_CG10500 and ATTanz_1_CG11160 and ATTanz_1_CG11450 and ATTanz_1_1G15490 and ATTanz_1_1G42390 and ATTanz_1_1G59910 and ATTanz_1_1G70640 and ATTanz_1_2G14190 and ATTanz_1_2G29960 and ATTanz_1_3G30260 and ATTanz_1_4G28350 and ATTanz_1_5G66040 and AtCg00070 and AtCg00080 and AtCg00220 and AtCg00270 and AtCg00300 and AtCg00550 and AtCg00560 and AtCg00570 and AtCg00580 and AtCg00690 and AtCg00700
   KEGG R09503; MetaNetX MNXR112923

4324. photosystem II, EC 1.10.3.9
   2 H2O, water [chloroplast] + 4 H+, proton [chloroplast] + 4 Photon [chloroplast] + 2 Plastoquinone-9 [chloroplast] + 0.00847227 prot_G00024 [chloroplast] + 0.00585607 prot_G00137 [chloroplast] + 0.00852701 prot_G00232 [chloroplast] + 0.0043989 prot_G00284 [chloroplast] + 0.00411388 prot_G00503 [chloroplast] + 0.00354605 prot_G00579 [chloroplast] + 0.0105973 prot_G00800 [chloroplast] + 0.00334461 prot_G00816 [chloroplast] + 0.00747528 prot_G01199 [chloroplast] + 0.0118793 prot_G01575 [chloroplast] + 0.0266649 prot_G01696 [chloroplast] + 0.0033811 prot_G01722 [chloroplast] + 0.0170967 prot_G01731 [chloroplast] + 0.0144323 prot_P56761 [chloroplast] + 0.00342562 prot_P56779 [chloroplast] + 0.00150243 prot_P56781 [chloroplast] + 0.0025454 prot_P56782 [chloroplast] + 0.00239724 prot_P56790 [chloroplast] + 0.00163125 prot_P60129 [chloroplast] + 0.00139477 prot_P61839 [chloroplast] + 0.00161446 prot_P62095 [chloroplast] + 0.00152104 prot_P62100 [chloroplast] + 0.00138054 prot_P62109 [chloroplast] + 0.00172321 prot_P62113 [chloroplast] -> O2, oxygen [chloroplast] + 4 H+, proton [thylakoidLumen] + 2 Plastoquinol-9 [chloroplast]
   Genes: ATTanz_1_CG10110 and ATTanz_1_CG10590 and ATTanz_1_CG11450 and ATTanz_1_CG11460 and ATTanz_1_1G15490 and ATTanz_1_1G42390 and ATTanz_1_1G59910 and ATTanz_1_1G70640 and ATTanz_1_2G14190 and ATTanz_1_2G29960 and ATTanz_1_3G30260 and ATTanz_1_3G46540 and ATTanz_1_4G14150 and AtCg00070 and AtCg00080 and AtCg00220 and AtCg00270 and AtCg00300 and AtCg00550 and AtCg00560 and AtCg00570 and AtCg00580 and AtCg00690 and AtCg00700
   KEGG R09503; MetaNetX MNXR112923

4325. photosystem II, EC 1.10.3.9
   2 H2O, water [chloroplast] + 4 H+, proton [chloroplast] + 4 Photon [chloroplast] + 2 Plastoquinone-9 [chloroplast] + 0.00847227 prot_G00024 [chloroplast] + 0.00585607 prot_G00137 [chloroplast] + 0.00852701 prot_G00232 [chloroplast] + 0.0043989 prot_G00284 [chloroplast] + 0.00411388 prot_G00503 [chloroplast] + 0.00354605 prot_G00579 [chloroplast] + 0.0105973 prot_G00800 [chloroplast] + 0.00334461 prot_G00816 [chloroplast] + 0.00747528 prot_G01199 [chloroplast] + 0.0106965 prot_G01588 [chloroplast] + 0.0170967 prot_G01731 [chloroplast] + 0.0033811 prot_G01765 [chloroplast] + 0.014829 prot_G01779 [chloroplast] + 0.0144323 prot_P56761 [chloroplast] + 0.00342562 prot_P56779 [chloroplast] + 0.00150243 prot_P56781 [chloroplast] + 0.0025454 prot_P56782 [chloroplast] + 0.00239724 prot_P56790 [chloroplast] + 0.00163125 prot_P60129 [chloroplast] + 0.00139477 prot_P61839 [chloroplast] + 0.00161446 prot_P62095 [chloroplast] + 0.00152104 prot_P62100 [chloroplast] + 0.00138054 prot_P62109 [chloroplast] + 0.00172321 prot_P62113 [chloroplast] -> O2, oxygen [chloroplast] + 4 H+, proton [thylakoidLumen] + 2 Plastoquinol-9 [chloroplast]
   Genes: ATTanz_1_CG10360 and ATTanz_1_CG10430 and ATTanz_1_CG11360 and ATTanz_1_CG11450 and ATTanz_1_1G15490 and ATTanz_1_1G42390 and ATTanz_1_1G59910 and ATTanz_1_1G70640 and ATTanz_1_2G14190 and ATTanz_1_2G29960 and ATTanz_1_3G30260 and ATTanz_1_3G46540 and ATTanz_1_4G14150 and AtCg00070 and AtCg00080 and AtCg00220 and AtCg00270 and AtCg00300 and AtCg00550 and AtCg00560 and AtCg00570 and AtCg00580 and AtCg00690 and AtCg00700
   KEGG R09503; MetaNetX MNXR112923

4326. photosystem II, EC 1.10.3.9
   2 H2O, water [chloroplast] + 4 H+, proton [chloroplast] + 4 Photon [chloroplast] + 2 Plastoquinone-9 [chloroplast] + 0.00847227 prot_G00024 [chloroplast] + 0.00585607 prot_G00137 [chloroplast] + 0.00852701 prot_G00232 [chloroplast] + 0.0043989 prot_G00284 [chloroplast] + 0.00411388 prot_G00503 [chloroplast] + 0.00354605 prot_G00579 [chloroplast] + 0.0105973 prot_G00800 [chloroplast] + 0.00334461 prot_G00816 [chloroplast] + 0.00747528 prot_G01199 [chloroplast] + 0.0106965 prot_G01588 [chloroplast] + 0.0033811 prot_G01722 [chloroplast] + 0.0167511 prot_G01767 [chloroplast] + 0.014829 prot_G01779 [chloroplast] + 0.0144323 prot_P56761 [chloroplast] + 0.00342562 prot_P56779 [chloroplast] + 0.00150243 prot_P56781 [chloroplast] + 0.0025454 prot_P56782 [chloroplast] + 0.00239724 prot_P56790 [chloroplast] + 0.00163125 prot_P60129 [chloroplast] + 0.00139477 prot_P61839 [chloroplast] + 0.00161446 prot_P62095 [chloroplast] + 0.00152104 prot_P62100 [chloroplast] + 0.00138054 prot_P62109 [chloroplast] + 0.00172321 prot_P62113 [chloroplast] -> O2, oxygen [chloroplast] + 4 H+, proton [thylakoidLumen] + 2 Plastoquinol-9 [chloroplast]
   Genes: ATTanz_1_CG10360 and ATTanz_1_CG10430 and ATTanz_1_CG11350 and ATTanz_1_CG11460 and ATTanz_1_1G15490 and ATTanz_1_1G42390 and ATTanz_1_1G59910 and ATTanz_1_1G70640 and ATTanz_1_2G14190 and ATTanz_1_2G29960 and ATTanz_1_3G30260 and ATTanz_1_3G46540 and ATTanz_1_4G14150 and AtCg00070 and AtCg00080 and AtCg00220 and AtCg00270 and AtCg00300 and AtCg00550 and AtCg00560 and AtCg00570 and AtCg00580 and AtCg00690 and AtCg00700
   KEGG R09503; MetaNetX MNXR112923

4327. photosystem II, EC 1.10.3.9
   2 H2O, water [chloroplast] + 4 H+, proton [chloroplast] + 4 Photon [chloroplast] + 2 Plastoquinone-9 [chloroplast] + 0.00847227 prot_G00024 [chloroplast] + 0.00585607 prot_G00137 [chloroplast] + 0.00852701 prot_G00232 [chloroplast] + 0.0043989 prot_G00284 [chloroplast] + 0.00411388 prot_G00503 [chloroplast] + 0.00354605 prot_G00579 [chloroplast] + 0.0105973 prot_G00800 [chloroplast] + 0.00334461 prot_G00816 [chloroplast] + 0.00747528 prot_G01199 [chloroplast] + 0.0118793 prot_G01589 [chloroplast] + 0.0266649 prot_G01696 [chloroplast] + 0.0033811 prot_G01765 [chloroplast] + 0.0167511 prot_G01767 [chloroplast] + 0.0144323 prot_P56761 [chloroplast] + 0.00342562 prot_P56779 [chloroplast] + 0.00150243 prot_P56781 [chloroplast] + 0.0025454 prot_P56782 [chloroplast] + 0.00239724 prot_P56790 [chloroplast] + 0.00163125 prot_P60129 [chloroplast] + 0.00139477 prot_P61839 [chloroplast] + 0.00161446 prot_P62095 [chloroplast] + 0.00152104 prot_P62100 [chloroplast] + 0.00138054 prot_P62109 [chloroplast] + 0.00172321 prot_P62113 [chloroplast] -> O2, oxygen [chloroplast] + 4 H+, proton [thylakoidLumen] + 2 Plastoquinol-9 [chloroplast]
   Genes: ATTanz_1_CG10300 and ATTanz_1_CG10590 and ATTanz_1_CG11350 and ATTanz_1_CG11360 and ATTanz_1_1G15490 and ATTanz_1_1G42390 and ATTanz_1_1G59910 and ATTanz_1_1G70640 and ATTanz_1_2G14190 and ATTanz_1_2G29960 and ATTanz_1_3G30260 and ATTanz_1_3G46540 and ATTanz_1_4G14150 and AtCg00070 and AtCg00080 and AtCg00220 and AtCg00270 and AtCg00300 and AtCg00550 and AtCg00560 and AtCg00570 and AtCg00580 and AtCg00690 and AtCg00700
   KEGG R09503; MetaNetX MNXR112923

4328. photosystem II, EC 1.10.3.9
   2 H2O, water [chloroplast] + 4 H+, proton [chloroplast] + 4 Photon [chloroplast] + 2 Plastoquinone-9 [chloroplast] + 0.00847227 prot_G00024 [chloroplast] + 0.00585607 prot_G00137 [chloroplast] + 0.00852701 prot_G00232 [chloroplast] + 0.0043989 prot_G00284 [chloroplast] + 0.00411388 prot_G00503 [chloroplast] + 0.00354605 prot_G00579 [chloroplast] + 0.0105973 prot_G00800 [chloroplast] + 0.00334461 prot_G00816 [chloroplast] + 0.00747528 prot_G01199 [chloroplast] + 0.0118793 prot_G01589 [chloroplast] + 0.0033811 prot_G01664 [chloroplast] + 0.0266649 prot_G01696 [chloroplast] + 0.0170967 prot_G01731 [chloroplast] + 0.0144323 prot_P56761 [chloroplast] + 0.00342562 prot_P56779 [chloroplast] + 0.00150243 prot_P56781 [chloroplast] + 0.0025454 prot_P56782 [chloroplast] + 0.00239724 prot_P56790 [chloroplast] + 0.00163125 prot_P60129 [chloroplast] + 0.00139477 prot_P61839 [chloroplast] + 0.00161446 prot_P62095 [chloroplast] + 0.00152104 prot_P62100 [chloroplast] + 0.00138054 prot_P62109 [chloroplast] + 0.00172321 prot_P62113 [chloroplast] -> O2, oxygen [chloroplast] + 4 H+, proton [thylakoidLumen] + 2 Plastoquinol-9 [chloroplast]
   Genes: ATTanz_1_CG10300 and ATTanz_1_CG10590 and ATTanz_1_CG11260 and ATTanz_1_CG11450 and ATTanz_1_1G15490 and ATTanz_1_1G42390 and ATTanz_1_1G59910 and ATTanz_1_1G70640 and ATTanz_1_2G14190 and ATTanz_1_2G29960 and ATTanz_1_3G30260 and ATTanz_1_3G46540 and ATTanz_1_4G14150 and AtCg00070 and AtCg00080 and AtCg00220 and AtCg00270 and AtCg00300 and AtCg00550 and AtCg00560 and AtCg00570 and AtCg00580 and AtCg00690 and AtCg00700
   KEGG R09503; MetaNetX MNXR112923

4329. photosystem II, EC 1.10.3.9
   2 H2O, water [chloroplast] + 4 H+, proton [chloroplast] + 4 Photon [chloroplast] + 2 Plastoquinone-9 [chloroplast] + 0.00847227 prot_G00024 [chloroplast] + 0.00585607 prot_G00137 [chloroplast] + 0.00852701 prot_G00232 [chloroplast] + 0.0043989 prot_G00284 [chloroplast] + 0.00411388 prot_G00503 [chloroplast] + 0.00354605 prot_G00579 [chloroplast] + 0.0105973 prot_G00800 [chloroplast] + 0.00334461 prot_G00816 [chloroplast] + 0.00747528 prot_G01199 [chloroplast] + 0.0118793 prot_G01589 [chloroplast] + 0.0170967 prot_G01673 [chloroplast] + 0.0266649 prot_G01696 [chloroplast] + 0.0033811 prot_G01722 [chloroplast] + 0.0144323 prot_P56761 [chloroplast] + 0.00342562 prot_P56779 [chloroplast] + 0.00150243 prot_P56781 [chloroplast] + 0.0025454 prot_P56782 [chloroplast] + 0.00239724 prot_P56790 [chloroplast] + 0.00163125 prot_P60129 [chloroplast] + 0.00139477 prot_P61839 [chloroplast] + 0.00161446 prot_P62095 [chloroplast] + 0.00152104 prot_P62100 [chloroplast] + 0.00138054 prot_P62109 [chloroplast] + 0.00172321 prot_P62113 [chloroplast] -> O2, oxygen [chloroplast] + 4 H+, proton [thylakoidLumen] + 2 Plastoquinol-9 [chloroplast]
   Genes: ATTanz_1_CG10300 and ATTanz_1_CG10590 and ATTanz_1_CG11250 and ATTanz_1_CG11460 and ATTanz_1_1G15490 and ATTanz_1_1G42390 and ATTanz_1_1G59910 and ATTanz_1_1G70640 and ATTanz_1_2G14190 and ATTanz_1_2G29960 and ATTanz_1_3G30260 and ATTanz_1_3G46540 and ATTanz_1_4G14150 and AtCg00070 and AtCg00080 and AtCg00220 and AtCg00270 and AtCg00300 and AtCg00550 and AtCg00560 and AtCg00570 and AtCg00580 and AtCg00690 and AtCg00700
   KEGG R09503; MetaNetX MNXR112923

4330. photosystem II, EC 1.10.3.9
   2 H2O, water [chloroplast] + 4 H+, proton [chloroplast] + 4 Photon [chloroplast] + 2 Plastoquinone-9 [chloroplast] + 0.00847227 prot_G00024 [chloroplast] + 0.00585607 prot_G00137 [chloroplast] + 0.00852701 prot_G00232 [chloroplast] + 0.0043989 prot_G00284 [chloroplast] + 0.00411388 prot_G00503 [chloroplast] + 0.00354605 prot_G00579 [chloroplast] + 0.0105973 prot_G00800 [chloroplast] + 0.00334461 prot_G00816 [chloroplast] + 0.00747528 prot_G01199 [chloroplast] + 0.0170967 prot_G01673 [chloroplast] + 0.0033811 prot_G01684 [chloroplast] + 0.0266649 prot_G01696 [chloroplast] + 0.0118793 prot_G01706 [chloroplast] + 0.0144323 prot_P56761 [chloroplast] + 0.00342562 prot_P56779 [chloroplast] + 0.00150243 prot_P56781 [chloroplast] + 0.0025454 prot_P56782 [chloroplast] + 0.00239724 prot_P56790 [chloroplast] + 0.00163125 prot_P60129 [chloroplast] + 0.00139477 prot_P61839 [chloroplast] + 0.00161446 prot_P62095 [chloroplast] + 0.00152104 prot_P62100 [chloroplast] + 0.00138054 prot_P62109 [chloroplast] + 0.00172321 prot_P62113 [chloroplast] -> O2, oxygen [chloroplast] + 4 H+, proton [thylakoidLumen] + 2 Plastoquinol-9 [chloroplast]
   Genes: ATTanz_1_CG10190 and ATTanz_1_CG10590 and ATTanz_1_CG11250 and ATTanz_1_CG11570 and ATTanz_1_1G15490 and ATTanz_1_1G42390 and ATTanz_1_1G59910 and ATTanz_1_1G70640 and ATTanz_1_2G14190 and ATTanz_1_2G29960 and ATTanz_1_3G30260 and ATTanz_1_3G46540 and ATTanz_1_4G14150 and AtCg00070 and AtCg00080 and AtCg00220 and AtCg00270 and AtCg00300 and AtCg00550 and AtCg00560 and AtCg00570 and AtCg00580 and AtCg00690 and AtCg00700
   KEGG R09503; MetaNetX MNXR112923

4331. photosystem II, EC 1.10.3.9
   2 H2O, water [chloroplast] + 4 H+, proton [chloroplast] + 4 Photon [chloroplast] + 2 Plastoquinone-9 [chloroplast] + 0.00847227 prot_G00024 [chloroplast] + 0.00585607 prot_G00137 [chloroplast] + 0.00852701 prot_G00232 [chloroplast] + 0.0043989 prot_G00284 [chloroplast] + 0.00411388 prot_G00503 [chloroplast] + 0.00354605 prot_G00579 [chloroplast] + 0.0105973 prot_G00800 [chloroplast] + 0.00334461 prot_G00816 [chloroplast] + 0.00747528 prot_G01199 [chloroplast] + 0.0266649 prot_G01619 [chloroplast] + 0.0118793 prot_G01706 [chloroplast] + 0.0033811 prot_G01722 [chloroplast] + 0.0170967 prot_G01731 [chloroplast] + 0.0144323 prot_P56761 [chloroplast] + 0.00342562 prot_P56779 [chloroplast] + 0.00150243 prot_P56781 [chloroplast] + 0.0025454 prot_P56782 [chloroplast] + 0.00239724 prot_P56790 [chloroplast] + 0.00163125 prot_P60129 [chloroplast] + 0.00139477 prot_P61839 [chloroplast] + 0.00161446 prot_P62095 [chloroplast] + 0.00152104 prot_P62100 [chloroplast] + 0.00138054 prot_P62109 [chloroplast] + 0.00172321 prot_P62113 [chloroplast] -> O2, oxygen [chloroplast] + 4 H+, proton [thylakoidLumen] + 2 Plastoquinol-9 [chloroplast]
   Genes: ATTanz_1_CG10190 and ATTanz_1_CG10500 and ATTanz_1_CG11450 and ATTanz_1_CG11460 and ATTanz_1_1G15490 and ATTanz_1_1G42390 and ATTanz_1_1G59910 and ATTanz_1_1G70640 and ATTanz_1_2G14190 and ATTanz_1_2G29960 and ATTanz_1_3G30260 and ATTanz_1_3G46540 and ATTanz_1_4G14150 and AtCg00070 and AtCg00080 and AtCg00220 and AtCg00270 and AtCg00300 and AtCg00550 and AtCg00560 and AtCg00570 and AtCg00580 and AtCg00690 and AtCg00700
   KEGG R09503; MetaNetX MNXR112923

4332. photosystem II, EC 1.10.3.9
   2 H2O, water [chloroplast] + 4 H+, proton [chloroplast] + 4 Photon [chloroplast] + 2 Plastoquinone-9 [chloroplast] + 0.00847227 prot_G00024 [chloroplast] + 0.00585607 prot_G00137 [chloroplast] + 0.00852701 prot_G00232 [chloroplast] + 0.0043989 prot_G00284 [chloroplast] + 0.00411388 prot_G00503 [chloroplast] + 0.00354605 prot_G00579 [chloroplast] + 0.0105973 prot_G00800 [chloroplast] + 0.00334461 prot_G00816 [chloroplast] + 0.00747528 prot_G01199 [chloroplast] + 0.0033811 prot_G01684 [chloroplast] + 0.0266649 prot_G01698 [chloroplast] + 0.0118793 prot_G01726 [chloroplast] + 0.0170967 prot_G01731 [chloroplast] + 0.0144323 prot_P56761 [chloroplast] + 0.00342562 prot_P56779 [chloroplast] + 0.00150243 prot_P56781 [chloroplast] + 0.0025454 prot_P56782 [chloroplast] + 0.00239724 prot_P56790 [chloroplast] + 0.00163125 prot_P60129 [chloroplast] + 0.00139477 prot_P61839 [chloroplast] + 0.00161446 prot_P62095 [chloroplast] + 0.00152104 prot_P62100 [chloroplast] + 0.00138054 prot_P62109 [chloroplast] + 0.00172321 prot_P62113 [chloroplast] -> O2, oxygen [chloroplast] + 4 H+, proton [thylakoidLumen] + 2 Plastoquinol-9 [chloroplast]
   Genes: ATTanz_1_CG10040 and ATTanz_1_CG10540 and ATTanz_1_CG11450 and ATTanz_1_CG11570 and ATTanz_1_1G15490 and ATTanz_1_1G42390 and ATTanz_1_1G59910 and ATTanz_1_1G70640 and ATTanz_1_2G14190 and ATTanz_1_2G29960 and ATTanz_1_3G30260 and ATTanz_1_3G46540 and ATTanz_1_4G14150 and AtCg00070 and AtCg00080 and AtCg00220 and AtCg00270 and AtCg00300 and AtCg00550 and AtCg00560 and AtCg00570 and AtCg00580 and AtCg00690 and AtCg00700
   KEGG R09503; MetaNetX MNXR112923

4333. photosystem II, EC 1.10.3.9
   2 H2O, water [chloroplast] + 4 H+, proton [chloroplast] + 4 Photon [chloroplast] + 2 Plastoquinone-9 [chloroplast] + 0.00847227 prot_G00024 [chloroplast] + 0.00585607 prot_G00137 [chloroplast] + 0.00852701 prot_G00232 [chloroplast] + 0.0043989 prot_G00284 [chloroplast] + 0.00411388 prot_G00503 [chloroplast] + 0.00354605 prot_G00579 [chloroplast] + 0.0105973 prot_G00800 [chloroplast] + 0.00334461 prot_G00816 [chloroplast] + 0.00747528 prot_G01199 [chloroplast] + 0.0266649 prot_G01696 [chloroplast] + 0.0118793 prot_G01706 [chloroplast] + 0.0170967 prot_G01731 [chloroplast] + 0.0033811 prot_G01765 [chloroplast] + 0.0144323 prot_P56761 [chloroplast] + 0.00342562 prot_P56779 [chloroplast] + 0.00150243 prot_P56781 [chloroplast] + 0.0025454 prot_P56782 [chloroplast] + 0.00239724 prot_P56790 [chloroplast] + 0.00163125 prot_P60129 [chloroplast] + 0.00139477 prot_P61839 [chloroplast] + 0.00161446 prot_P62095 [chloroplast] + 0.00152104 prot_P62100 [chloroplast] + 0.00138054 prot_P62109 [chloroplast] + 0.00172321 prot_P62113 [chloroplast] -> O2, oxygen [chloroplast] + 4 H+, proton [thylakoidLumen] + 2 Plastoquinol-9 [chloroplast]
   Genes: ATTanz_1_CG10190 and ATTanz_1_CG10590 and ATTanz_1_CG11360 and ATTanz_1_CG11450 and ATTanz_1_1G15490 and ATTanz_1_1G42390 and ATTanz_1_1G59910 and ATTanz_1_1G70640 and ATTanz_1_2G14190 and ATTanz_1_2G29960 and ATTanz_1_3G30260 and ATTanz_1_3G46540 and ATTanz_1_4G14150 and AtCg00070 and AtCg00080 and AtCg00220 and AtCg00270 and AtCg00300 and AtCg00550 and AtCg00560 and AtCg00570 and AtCg00580 and AtCg00690 and AtCg00700
   KEGG R09503; MetaNetX MNXR112923

4334. photosystem II, EC 1.10.3.9
   2 H2O, water [chloroplast] + 4 H+, proton [chloroplast] + 4 Photon [chloroplast] + 2 Plastoquinone-9 [chloroplast] + 0.00847227 prot_G00024 [chloroplast] + 0.00585607 prot_G00137 [chloroplast] + 0.00852701 prot_G00232 [chloroplast] + 0.0043989 prot_G00284 [chloroplast] + 0.00411388 prot_G00503 [chloroplast] + 0.00354605 prot_G00579 [chloroplast] + 0.00334461 prot_G00816 [chloroplast] + 0.00721216 prot_G01079 [chloroplast] + 0.0106338 prot_G01365 [chloroplast] + 0.0266649 prot_G01696 [chloroplast] + 0.0170967 prot_G01731 [chloroplast] + 0.0033811 prot_G01740 [chloroplast] + 0.0118793 prot_G01761 [chloroplast] + 0.0144323 prot_P56761 [chloroplast] + 0.00342562 prot_P56779 [chloroplast] + 0.00150243 prot_P56781 [chloroplast] + 0.0025454 prot_P56782 [chloroplast] + 0.00239724 prot_P56790 [chloroplast] + 0.00163125 prot_P60129 [chloroplast] + 0.00139477 prot_P61839 [chloroplast] + 0.00161446 prot_P62095 [chloroplast] + 0.00152104 prot_P62100 [chloroplast] + 0.00138054 prot_P62109 [chloroplast] + 0.00172321 prot_P62113 [chloroplast] -> O2, oxygen [chloroplast] + 4 H+, proton [thylakoidLumen] + 2 Plastoquinol-9 [chloroplast]
   Genes: ATTanz_1_CG10590 and ATTanz_1_CG11160 and ATTanz_1_CG11450 and ATTanz_1_CG12230 and ATTanz_1_1G15490 and ATTanz_1_1G42390 and ATTanz_1_1G59910 and ATTanz_1_1G70640 and ATTanz_1_2G14190 and ATTanz_1_2G29960 and ATTanz_1_3G30260 and ATTanz_1_4G28350 and ATTanz_1_5G66040 and AtCg00070 and AtCg00080 and AtCg00220 and AtCg00270 and AtCg00300 and AtCg00550 and AtCg00560 and AtCg00570 and AtCg00580 and AtCg00690 and AtCg00700
   KEGG R09503; MetaNetX MNXR112923

4335. photosystem II, EC 1.10.3.9
   2 H2O, water [chloroplast] + 4 H+, proton [chloroplast] + 4 Photon [chloroplast] + 2 Plastoquinone-9 [chloroplast] + 0.00847227 prot_G00024 [chloroplast] + 0.00585607 prot_G00137 [chloroplast] + 0.00852701 prot_G00232 [chloroplast] + 0.0043989 prot_G00284 [chloroplast] + 0.00411388 prot_G00503 [chloroplast] + 0.00354605 prot_G00579 [chloroplast] + 0.00334461 prot_G00816 [chloroplast] + 0.00721216 prot_G01079 [chloroplast] + 0.0106338 prot_G01365 [chloroplast] + 0.0118793 prot_G01589 [chloroplast] + 0.0266649 prot_G01619 [chloroplast] + 0.0170967 prot_G01717 [chloroplast] + 0.0033811 prot_G01722 [chloroplast] + 0.0144323 prot_P56761 [chloroplast] + 0.00342562 prot_P56779 [chloroplast] + 0.00150243 prot_P56781 [chloroplast] + 0.0025454 prot_P56782 [chloroplast] + 0.00239724 prot_P56790 [chloroplast] + 0.00163125 prot_P60129 [chloroplast] + 0.00139477 prot_P61839 [chloroplast] + 0.00161446 prot_P62095 [chloroplast] + 0.00152104 prot_P62100 [chloroplast] + 0.00138054 prot_P62109 [chloroplast] + 0.00172321 prot_P62113 [chloroplast] -> O2, oxygen [chloroplast] + 4 H+, proton [thylakoidLumen] + 2 Plastoquinol-9 [chloroplast]
   Genes: ATTanz_1_CG10300 and ATTanz_1_CG10500 and ATTanz_1_CG11150 and ATTanz_1_CG11460 and ATTanz_1_1G15490 and ATTanz_1_1G42390 and ATTanz_1_1G59910 and ATTanz_1_1G70640 and ATTanz_1_2G14190 and ATTanz_1_2G29960 and ATTanz_1_3G30260 and ATTanz_1_4G28350 and ATTanz_1_5G66040 and AtCg00070 and AtCg00080 and AtCg00220 and AtCg00270 and AtCg00300 and AtCg00550 and AtCg00560 and AtCg00570 and AtCg00580 and AtCg00690 and AtCg00700
   KEGG R09503; MetaNetX MNXR112923

4336. photosystem II, EC 1.10.3.9
   2 H2O, water [chloroplast] + 4 H+, proton [chloroplast] + 4 Photon [chloroplast] + 2 Plastoquinone-9 [chloroplast] + 0.00847227 prot_G00024 [chloroplast] + 0.00585607 prot_G00137 [chloroplast] + 0.00852701 prot_G00232 [chloroplast] + 0.0043989 prot_G00284 [chloroplast] + 0.00411388 prot_G00503 [chloroplast] + 0.00354605 prot_G00579 [chloroplast] + 0.0105973 prot_G00800 [chloroplast] + 0.00334461 prot_G00816 [chloroplast] + 0.00747528 prot_G01199 [chloroplast] + 0.0266649 prot_G01696 [chloroplast] + 0.0118793 prot_G01706 [chloroplast] + 0.0033811 prot_G01722 [chloroplast] + 0.0167511 prot_G01767 [chloroplast] + 0.0144323 prot_P56761 [chloroplast] + 0.00342562 prot_P56779 [chloroplast] + 0.00150243 prot_P56781 [chloroplast] + 0.0025454 prot_P56782 [chloroplast] + 0.00239724 prot_P56790 [chloroplast] + 0.00163125 prot_P60129 [chloroplast] + 0.00139477 prot_P61839 [chloroplast] + 0.00161446 prot_P62095 [chloroplast] + 0.00152104 prot_P62100 [chloroplast] + 0.00138054 prot_P62109 [chloroplast] + 0.00172321 prot_P62113 [chloroplast] -> O2, oxygen [chloroplast] + 4 H+, proton [thylakoidLumen] + 2 Plastoquinol-9 [chloroplast]
   Genes: ATTanz_1_CG10190 and ATTanz_1_CG10590 and ATTanz_1_CG11350 and ATTanz_1_CG11460 and ATTanz_1_1G15490 and ATTanz_1_1G42390 and ATTanz_1_1G59910 and ATTanz_1_1G70640 and ATTanz_1_2G14190 and ATTanz_1_2G29960 and ATTanz_1_3G30260 and ATTanz_1_3G46540 and ATTanz_1_4G14150 and AtCg00070 and AtCg00080 and AtCg00220 and AtCg00270 and AtCg00300 and AtCg00550 and AtCg00560 and AtCg00570 and AtCg00580 and AtCg00690 and AtCg00700
   KEGG R09503; MetaNetX MNXR112923

4337. photosystem II, EC 1.10.3.9
   2 H2O, water [chloroplast] + 4 H+, proton [chloroplast] + 4 Photon [chloroplast] + 2 Plastoquinone-9 [chloroplast] + 0.00847227 prot_G00024 [chloroplast] + 0.00585607 prot_G00137 [chloroplast] + 0.00852701 prot_G00232 [chloroplast] + 0.0043989 prot_G00284 [chloroplast] + 0.00411388 prot_G00503 [chloroplast] + 0.00354605 prot_G00579 [chloroplast] + 0.0105973 prot_G00800 [chloroplast] + 0.00334461 prot_G00816 [chloroplast] + 0.00747528 prot_G01199 [chloroplast] + 0.0106965 prot_G01588 [chloroplast] + 0.0266649 prot_G01619 [chloroplast] + 0.0033811 prot_G01684 [chloroplast] + 0.0170967 prot_G01717 [chloroplast] + 0.0144323 prot_P56761 [chloroplast] + 0.00342562 prot_P56779 [chloroplast] + 0.00150243 prot_P56781 [chloroplast] + 0.0025454 prot_P56782 [chloroplast] + 0.00239724 prot_P56790 [chloroplast] + 0.00163125 prot_P60129 [chloroplast] + 0.00139477 prot_P61839 [chloroplast] + 0.00161446 prot_P62095 [chloroplast] + 0.00152104 prot_P62100 [chloroplast] + 0.00138054 prot_P62109 [chloroplast] + 0.00172321 prot_P62113 [chloroplast] -> O2, oxygen [chloroplast] + 4 H+, proton [thylakoidLumen] + 2 Plastoquinol-9 [chloroplast]
   Genes: ATTanz_1_CG10360 and ATTanz_1_CG10500 and ATTanz_1_CG11150 and ATTanz_1_CG11570 and ATTanz_1_1G15490 and ATTanz_1_1G42390 and ATTanz_1_1G59910 and ATTanz_1_1G70640 and ATTanz_1_2G14190 and ATTanz_1_2G29960 and ATTanz_1_3G30260 and ATTanz_1_3G46540 and ATTanz_1_4G14150 and AtCg00070 and AtCg00080 and AtCg00220 and AtCg00270 and AtCg00300 and AtCg00550 and AtCg00560 and AtCg00570 and AtCg00580 and AtCg00690 and AtCg00700
   KEGG R09503; MetaNetX MNXR112923

4338. photosystem II, EC 1.10.3.9
   2 H2O, water [chloroplast] + 4 H+, proton [chloroplast] + 4 Photon [chloroplast] + 2 Plastoquinone-9 [chloroplast] + 0.00847227 prot_G00024 [chloroplast] + 0.00585607 prot_G00137 [chloroplast] + 0.00852701 prot_G00232 [chloroplast] + 0.0043989 prot_G00284 [chloroplast] + 0.00411388 prot_G00503 [chloroplast] + 0.00354605 prot_G00579 [chloroplast] + 0.0105973 prot_G00800 [chloroplast] + 0.00334461 prot_G00816 [chloroplast] + 0.00747528 prot_G01199 [chloroplast] + 0.0106965 prot_G01588 [chloroplast] + 0.0266649 prot_G01619 [chloroplast] + 0.0033811 prot_G01765 [chloroplast] + 0.0167511 prot_G01767 [chloroplast] + 0.0144323 prot_P56761 [chloroplast] + 0.00342562 prot_P56779 [chloroplast] + 0.00150243 prot_P56781 [chloroplast] + 0.0025454 prot_P56782 [chloroplast] + 0.00239724 prot_P56790 [chloroplast] + 0.00163125 prot_P60129 [chloroplast] + 0.00139477 prot_P61839 [chloroplast] + 0.00161446 prot_P62095 [chloroplast] + 0.00152104 prot_P62100 [chloroplast] + 0.00138054 prot_P62109 [chloroplast] + 0.00172321 prot_P62113 [chloroplast] -> O2, oxygen [chloroplast] + 4 H+, proton [thylakoidLumen] + 2 Plastoquinol-9 [chloroplast]
   Genes: ATTanz_1_CG10360 and ATTanz_1_CG10500 and ATTanz_1_CG11350 and ATTanz_1_CG11360 and ATTanz_1_1G15490 and ATTanz_1_1G42390 and ATTanz_1_1G59910 and ATTanz_1_1G70640 and ATTanz_1_2G14190 and ATTanz_1_2G29960 and ATTanz_1_3G30260 and ATTanz_1_3G46540 and ATTanz_1_4G14150 and AtCg00070 and AtCg00080 and AtCg00220 and AtCg00270 and AtCg00300 and AtCg00550 and AtCg00560 and AtCg00570 and AtCg00580 and AtCg00690 and AtCg00700
   KEGG R09503; MetaNetX MNXR112923

4339. photosystem II, EC 1.10.3.9
   2 H2O, water [chloroplast] + 4 H+, proton [chloroplast] + 4 Photon [chloroplast] + 2 Plastoquinone-9 [chloroplast] + 0.00847227 prot_G00024 [chloroplast] + 0.00585607 prot_G00137 [chloroplast] + 0.00852701 prot_G00232 [chloroplast] + 0.0043989 prot_G00284 [chloroplast] + 0.00411388 prot_G00503 [chloroplast] + 0.00354605 prot_G00579 [chloroplast] + 0.0105973 prot_G00800 [chloroplast] + 0.00334461 prot_G00816 [chloroplast] + 0.00747528 prot_G01199 [chloroplast] + 0.0106965 prot_G01588 [chloroplast] + 0.0266649 prot_G01619 [chloroplast] + 0.0033811 prot_G01664 [chloroplast] + 0.0170967 prot_G01731 [chloroplast] + 0.0144323 prot_P56761 [chloroplast] + 0.00342562 prot_P56779 [chloroplast] + 0.00150243 prot_P56781 [chloroplast] + 0.0025454 prot_P56782 [chloroplast] + 0.00239724 prot_P56790 [chloroplast] + 0.00163125 prot_P60129 [chloroplast] + 0.00139477 prot_P61839 [chloroplast] + 0.00161446 prot_P62095 [chloroplast] + 0.00152104 prot_P62100 [chloroplast] + 0.00138054 prot_P62109 [chloroplast] + 0.00172321 prot_P62113 [chloroplast] -> O2, oxygen [chloroplast] + 4 H+, proton [thylakoidLumen] + 2 Plastoquinol-9 [chloroplast]
   Genes: ATTanz_1_CG10360 and ATTanz_1_CG10500 and ATTanz_1_CG11260 and ATTanz_1_CG11450 and ATTanz_1_1G15490 and ATTanz_1_1G42390 and ATTanz_1_1G59910 and ATTanz_1_1G70640 and ATTanz_1_2G14190 and ATTanz_1_2G29960 and ATTanz_1_3G30260 and ATTanz_1_3G46540 and ATTanz_1_4G14150 and AtCg00070 and AtCg00080 and AtCg00220 and AtCg00270 and AtCg00300 and AtCg00550 and AtCg00560 and AtCg00570 and AtCg00580 and AtCg00690 and AtCg00700
   KEGG R09503; MetaNetX MNXR112923

4340. photosystem II, EC 1.10.3.9
   2 H2O, water [chloroplast] + 4 H+, proton [chloroplast] + 4 Photon [chloroplast] + 2 Plastoquinone-9 [chloroplast] + 0.00847227 prot_G00024 [chloroplast] + 0.00585607 prot_G00137 [chloroplast] + 0.00852701 prot_G00232 [chloroplast] + 0.0043989 prot_G00284 [chloroplast] + 0.00411388 prot_G00503 [chloroplast] + 0.00354605 prot_G00579 [chloroplast] + 0.0105973 prot_G00800 [chloroplast] + 0.00334461 prot_G00816 [chloroplast] + 0.00747528 prot_G01199 [chloroplast] + 0.0106965 prot_G01588 [chloroplast] + 0.0266649 prot_G01619 [chloroplast] + 0.0170967 prot_G01673 [chloroplast] + 0.0033811 prot_G01722 [chloroplast] + 0.0144323 prot_P56761 [chloroplast] + 0.00342562 prot_P56779 [chloroplast] + 0.00150243 prot_P56781 [chloroplast] + 0.0025454 prot_P56782 [chloroplast] + 0.00239724 prot_P56790 [chloroplast] + 0.00163125 prot_P60129 [chloroplast] + 0.00139477 prot_P61839 [chloroplast] + 0.00161446 prot_P62095 [chloroplast] + 0.00152104 prot_P62100 [chloroplast] + 0.00138054 prot_P62109 [chloroplast] + 0.00172321 prot_P62113 [chloroplast] -> O2, oxygen [chloroplast] + 4 H+, proton [thylakoidLumen] + 2 Plastoquinol-9 [chloroplast]
   Genes: ATTanz_1_CG10360 and ATTanz_1_CG10500 and ATTanz_1_CG11250 and ATTanz_1_CG11460 and ATTanz_1_1G15490 and ATTanz_1_1G42390 and ATTanz_1_1G59910 and ATTanz_1_1G70640 and ATTanz_1_2G14190 and ATTanz_1_2G29960 and ATTanz_1_3G30260 and ATTanz_1_3G46540 and ATTanz_1_4G14150 and AtCg00070 and AtCg00080 and AtCg00220 and AtCg00270 and AtCg00300 and AtCg00550 and AtCg00560 and AtCg00570 and AtCg00580 and AtCg00690 and AtCg00700
   KEGG R09503; MetaNetX MNXR112923

4341. photosystem II, EC 1.10.3.9
   2 H2O, water [chloroplast] + 4 H+, proton [chloroplast] + 4 Photon [chloroplast] + 2 Plastoquinone-9 [chloroplast] + 0.00847227 prot_G00024 [chloroplast] + 0.00585607 prot_G00137 [chloroplast] + 0.00852701 prot_G00232 [chloroplast] + 0.0043989 prot_G00284 [chloroplast] + 0.00411388 prot_G00503 [chloroplast] + 0.00354605 prot_G00579 [chloroplast] + 0.0105973 prot_G00800 [chloroplast] + 0.00334461 prot_G00816 [chloroplast] + 0.00747528 prot_G01199 [chloroplast] + 0.0118793 prot_G01575 [chloroplast] + 0.0033811 prot_G01684 [chloroplast] + 0.0266649 prot_G01698 [chloroplast] + 0.0167511 prot_G01767 [chloroplast] + 0.0144323 prot_P56761 [chloroplast] + 0.00342562 prot_P56779 [chloroplast] + 0.00150243 prot_P56781 [chloroplast] + 0.0025454 prot_P56782 [chloroplast] + 0.00239724 prot_P56790 [chloroplast] + 0.00163125 prot_P60129 [chloroplast] + 0.00139477 prot_P61839 [chloroplast] + 0.00161446 prot_P62095 [chloroplast] + 0.00152104 prot_P62100 [chloroplast] + 0.00138054 prot_P62109 [chloroplast] + 0.00172321 prot_P62113 [chloroplast] -> O2, oxygen [chloroplast] + 4 H+, proton [thylakoidLumen] + 2 Plastoquinol-9 [chloroplast]
   Genes: ATTanz_1_CG10110 and ATTanz_1_CG10540 and ATTanz_1_CG11350 and ATTanz_1_CG11570 and ATTanz_1_1G15490 and ATTanz_1_1G42390 and ATTanz_1_1G59910 and ATTanz_1_1G70640 and ATTanz_1_2G14190 and ATTanz_1_2G29960 and ATTanz_1_3G30260 and ATTanz_1_3G46540 and ATTanz_1_4G14150 and AtCg00070 and AtCg00080 and AtCg00220 and AtCg00270 and AtCg00300 and AtCg00550 and AtCg00560 and AtCg00570 and AtCg00580 and AtCg00690 and AtCg00700
   KEGG R09503; MetaNetX MNXR112923

Subsystem: Lightreactions